Path2Models BMID000000141369: Glyoxylate and dicarboxylate metabolism
Organism: Clostridium perfringens (strain SM101 / Type A)
20 reactions and 22 genes.
The model assigns no subsystems; reactions are grouped by the KEGG pathway of their KEGG reaction, so a group may be only a fragment of its pathway. Arrows are two-way because the pipeline did not curate directions.

1. Acetyl-CoA:acetyl-CoA C-acetyltransferase (MNXR341_i), EC 2.3.1.16, 2.3.1.9
   CoA + acetoacetyl-CoA(4-) <-> 2 acetyl-CoA(4-)  (intracellular)
   Genes: CPR_2170

2. acetyl-CoA:oxaloacetate C-acetyltransferase (thioester-hydrolysing) (MNXR1298_i), EC 2.3.3.1, 2.3.3.3, 4.1.3.7
   H2O + acetyl-CoA(4-) + oxaloacetate <-> H(+) + CoA + citrate  (intracellular)
   Genes: CPR_1163 or CPR_1164 or CPR_1165

3. citrate hydro-lyase (cis-aconitate-forming) (MNXR443_i), EC 4.2.1.3, 4.2.1.4
   H2O + cis-aconitate(3-) <-> citrate  (intracellular)

4. L-Glutamate:ammonia ligase (ADP-forming) (MNXR32767_i), EC 6.3.1.2
   H(+) + L-glutamine zwitterion + ADP + phosphate <-> NH4(+) + ATP + L-glutamate  (intracellular)
   Genes: CPR_2573 or CPR_0557 or CPR_1963 or MetaCyc_GI76_2590_MONOMER

5. L-glutamate:ferredoxin oxidoreductase (transaminating) (MNXR35431_i), EC 1.4.7.1
   2 H(+) + 2 reduced ferredoxin + 2-oxoglutarate + L-glutamine zwitterion <-> 2 oxidized ferredoxin + 2 L-glutamate  (intracellular)
   Genes: MetaCyc_GI76_2084_MONOMER

6. glycine synthase (MNXR2758_i), EC 1.4.4.2, 1.8.1.4, 2.1.2.10
   glycine + (6S)-5,6,7,8-tetrahydrofolate + NAD(+) <-> NADH(2-) + CO(2) + NH4(+) + (6R)-5,10-methylenetetrahydrofolate  (intracellular)
   Genes: MetaCyc_GI76_1002_MONOMER

7. Formate:NAD+ oxidoreductase (MNXR2200_i), EC 1.2.1.2
   formate + NAD(+) <-> NADH(2-) + CO(2)  (intracellular)
   Genes: MetaCyc_GI76_1778_MONOMER

8. 1,2-Ethanediol:NAD+ oxidoreductase (MNXR14888_i), EC 1.1.1.77
   H(+) + NADH(2-) + glycolaldehyde <-> ethylene glycol + NAD(+)  (intracellular)
   Genes: CPR_0927

9. Glycolate:NAD+ oxidoreductase (MNXR2759_i), EC 1.1.1.26, 1.1.1.29, 1.1.1.79
   H(+) + NADH(2-) + glyoxylate <-> glycolate + NAD(+)  (intracellular)
   Genes: CPR_0305

10. Glycolate:oxygen 2-oxidoreductase (MNXR2764_i), EC 1.1.3.-, 1.1.3.15
   hydrogen peroxide + glyoxylate <-> glycolate + dioxygen  (intracellular)
   Genes: CPR_0305

11. glycolate:NADP+ oxidoreductase (MNXR2760_i), EC 1.1.1.26, 1.1.1.79
   H(+) + NADPH + glyoxylate <-> glycolate + NADP(+)  (intracellular)
   Genes: CPR_0305

12. glycolate:acceptor 2-oxidoreductase (MNXR56637_i), EC 1.1.99.14
   AH2 + glyoxylate <-> glycolate + an oxidized electron acceptor  (intracellular)
   Genes: CPR_0305

13. hydrogen-peroxide:hydrogen-peroxide oxidoreductase (MNXR1045_i), EC 1.11.1.21, 1.11.1.6
   2 H2O + dioxygen <-> 2 hydrogen peroxide  (intracellular)
   Genes: MetaCyc_GI76_952_MONOMER

14. (S)-malate:NAD+ oxidoreductase (MNXR3464_i), EC 1.1.1.299, 1.1.1.37, 1.1.1.38
   H(+) + NADH(2-) + oxaloacetate <-> NAD(+) + (S)-malate  (intracellular)
   Genes: MetaCyc_GI76_117_MONOMER

15. 5,10-Methylenetetrahydrofolate:glycine hydroxymethyltransferase (MNXR2619_i), EC 2.1.2.1
   (6R)-5,10-methylenetetrahydrofolate + H2O + glycine <-> L-serine + (6S)-5,6,7,8-tetrahydrofolate  (intracellular)
   Genes: CPR_1895 or MetaCyc_GI76_1906_MONOMER

16. L-Serine:glyoxylate aminotransferase (MNXR5465_i), EC 2.6.1.45
   L-serine + glyoxylate <-> glycine + 3-hydroxypyruvate  (intracellular)
   Genes: CPR_1895

17. 10-Formyltetrahydrofolate amidohydrolase (MNXR2317_i), EC 3.5.1.10
   H2O + 10-formyltetrahydrofolate(2-) <-> H(+) + formate + (6S)-5,6,7,8-tetrahydrofolate  (intracellular)
   Genes: MetaCyc_GI76_694_MONOMER

18. ATP:(R)-glycerate 3-phosphotransferase (MNXR2756_i), EC 2.7.1.31
   H(+) + 3-phospho-D-glycerate + ADP <-> D-glycerate + ATP  (intracellular)
   Genes: CPR_0846

19. 4-hydroxy-2-oxoglutarate glyoxylate-lyase (pyruvate-forming) (MNXR1487_i), EC 4.1.1.3, 4.1.2.14, 4.1.3.16
   pyruvate + glyoxylate <-> 4-hydroxy-2-oxoglutarate(2-)  (intracellular)
   Genes: CPR_0393

20. (3R)-3-Hydroxybutanoyl-CoA hydro-lyase (MNXR154_i), EC 1.1.1.36, 4.2.1.55
   H2O + crotonoyl-CoA(4-) <-> (R)-3-hydroxybutanoyl-CoA(4-)  (intracellular)
   Genes: CPR_2287 or MetaCyc_GI76_2301_MONOMER

Genes: CPR_2170, CPR_2573, CPR_0557, CPR_1963, MetaCyc_GI76_2590_MONOMER, CPR_0846, CPR_1895, MetaCyc_GI76_1906_MONOMER, CPR_0393, CPR_0305, CPR_0927, CPR_2287, MetaCyc_GI76_2301_MONOMER, CPR_1163, CPR_1164, CPR_1165, MetaCyc_GI76_117_MONOMER, MetaCyc_GI76_694_MONOMER, MetaCyc_GI76_1002_MONOMER, MetaCyc_GI76_1778_MONOMER, MetaCyc_GI76_2084_MONOMER, MetaCyc_GI76_952_MONOMER